De Novo Triacylglycerol Biosynthesis TG(22:0/24:1(15Z)/20:5(5Z,8Z,11Z,14Z,17Z)) (SMP0019805, PW020680)

Organism: Homo sapiens
Category: Metabolic

Description
A triglyceride (TG, triacylglycerol, TAG, or triacylglyceride) is an ester derived from glycerol and three fatty acids. Triglycerides are the main constituents of body fat in humans and other animals, as well as vegetable fat. They are also present in the blood to enable the bidirectional transference of adipose fat and blood glucose from the liver, and are a major component of human skin oils. (Wikipedia) De novo biosynthesis of triglycerides is also known as the phosphatidic acid pathway, and it is mainly associated with the liver and adipose tissue. All membrane-localized enzymes are coloured dark green in the image. First, dihydroxyacetone phosphate (or glycerone phosphate) from glycolysis is used by the cytosolic enzyme glycerol-3-phosphate dehydrogenase [NAD(+)] to synthesize sn-glycerol 3-phosphate. Second, the mitochondrial outer membrane enzyme glycerol-3-phosphate acyltransferase esterifies an acyl-group to the sn-1 position of sn-glycerol 3-phosphate to form 1-acyl-sn-glycerol 3-phosphate (lysophosphatidic acid or LPA). The next three steps are localized to the endoplasmic reticulum membrane. The enzyme 1-acyl-sn-glycerol-3-phosphate acyltransferase converts LPA into phosphatidic acid (1,2-diacyl-sn-glycerol 3-phosphate) by esterifying an acyl-group to the sn-2 position of the glycerol backbone. Next, magnesium-dependent phosphatidate phosphatase catalyzes the conversion of phosphatidic acid into diacylglycerol. Last, the enzyme diacylglycerol O-acyltransferase synthesizes triacylglycerol from diacylglycerol and a fatty acyl-CoA.

Proteins
Glycerol-3-phosphate acyltransferase 1, mitochondrial (GPAM, Q9HCL2); Glycerol-3-phosphate dehydrogenase [NAD(+)], cytoplasmic (GPD1, P21695); 1-acyl-sn-glycerol-3-phosphate acyltransferase alpha (AGPAT1, Q99943); Diacylglycerol O-acyltransferase 1 (DGAT1, O75907); Phosphatidate phosphatase LPIN1 (LPIN1, Q14693)

Metabolites
Coenzyme A; DG(22:0/24:1(15Z)/0:0); Dihydroxyacetone phosphate; Docosanoyl-CoA; Eicosapentaenoyl-CoA; Glycerol 3-phosphate; Hydrogen Ion; LPA(22:0/0:0); NAD; NADH; Nervonoyl-CoA; PA(22:0/24:1(15Z)); Phosphate; TG(22:0/24:1(15Z)/20:5(5Z,8Z,11Z,14Z,17Z)); Water

Reactions
1. NADH + Dihydroxyacetone phosphate + Hydrogen Ion => NAD + Glycerol 3-phosphate; catalysed by Glycerol-3-phosphate dehydrogenase [NAD(+)], cytoplasmic (GPD1)
2. Docosanoyl-CoA + Glycerol 3-phosphate => Coenzyme A + LPA(22:0/0:0); catalysed by Glycerol-3-phosphate acyltransferase 1, mitochondrial (GPAM)
3. Nervonoyl-CoA + LPA(22:0/0:0) => Coenzyme A + PA(22:0/24:1(15Z)); catalysed by 1-acyl-sn-glycerol-3-phosphate acyltransferase alpha (AGPAT1)
4. Water + PA(22:0/24:1(15Z)) => DG(22:0/24:1(15Z)/0:0) + Phosphate; catalysed by Phosphatidate phosphatase LPIN1 (LPIN1)
5. Eicosapentaenoyl-CoA + DG(22:0/24:1(15Z)/0:0) => Coenzyme A + TG(22:0/24:1(15Z)/20:5(5Z,8Z,11Z,14Z,17Z)); catalysed by Diacylglycerol O-acyltransferase 1 (DGAT1)

Linked pathways
Glycolysis via Dihydroxyacetone phosphate

References
PMID 18238778, PMID 21873652, PMID 16214399, PMID 8944226, PMID 24549054, PMID 7772607, PMID 14702039, PMID 17974005